Mergem of CHO translated to metanetx (mergem v1.1.0) (natJimenez/eukaryo_methods): urea cycle
Organism: an organism or community that the file does not name
5 reactions and 8 genes.

1. ammonia-dependent carbamoyl-phosphate synthase (MNXR96486)
   2 ATP + hydrogencarbonate + ammonium → 2 ADP + phosphate + carbamoyl phosphate + 2 H+  (cytosol)
   Genes: gp_EGV__NINE____ONE____NINE____FOUR____TWO______FOUR____SIX______ONE__ or gp_EGV__NINE____FIVE____EIGHT____SEVEN____ONE______FOUR____SIX______ONE__

2. ornithine carbamoyltransferase (MNXR102137)
   L-ornithine + carbamoyl phosphate ⇌ H+ + L-citrulline + phosphate  (cytosol)
   Genes: gp_EGV__NINE____SIX____FIVE____FOUR____THREE______FOUR____SIX______ONE__

3. argininosuccinate synthase (MNXR138060)
   L-aspartate + L-citrulline + ATP → H+ + L-arginino-succinate + diphosphate + AMP  (cytosol)
   Genes: gp_EGW__ONE____FOUR____ZERO____SIX____ZERO______FOUR____SIX______ONE__ or gp_EGW__ONE____FOUR____FIVE____EIGHT____SIX______FOUR____SIX______ONE__

4. argininosuccinate lyase (MNXR138059)
   L-arginino-succinate → L-arginine + fumarate  (cytosol)
   Genes: gp_EGW__ONE____TWO____SIX____SIX____SIX______FOUR____SIX______ONE__

5. arginase (MNXR95945)
   H2O + L-arginine → urea + L-ornithine  (cytosol)
   Genes: gp_EGV__NINE____ONE____EIGHT____SIX____FIVE______FOUR____SIX______ONE__ or gp_EGW__ZERO____THREE____FIVE____TWO____ONE______FOUR____SIX______ONE__

Genes: gp_EGV__NINE____ONE____NINE____FOUR____TWO______FOUR____SIX______ONE__, gp_EGV__NINE____FIVE____EIGHT____SEVEN____ONE______FOUR____SIX______ONE__, gp_EGW__ONE____FOUR____ZERO____SIX____ZERO______FOUR____SIX______ONE__, gp_EGW__ONE____FOUR____FIVE____EIGHT____SIX______FOUR____SIX______ONE__, gp_EGV__NINE____ONE____EIGHT____SIX____FIVE______FOUR____SIX______ONE__, gp_EGW__ZERO____THREE____FIVE____TWO____ONE______FOUR____SIX______ONE__, gp_EGW__ONE____TWO____SIX____SIX____SIX______FOUR____SIX______ONE__, gp_EGV__NINE____SIX____FIVE____FOUR____THREE______FOUR____SIX______ONE__